Purine Metabolism in Pseudomonas putida KT2440
Subsystem of iJNP4SB_ME (SBGlab/PET2PHA), a genome-scale metabolic model of Pseudomonas putida KT2440. It holds 75 reactions and 55 genes.

- H2O + 5 Deoxyadenosine => 5 deoxyribose + Adenine in the cytosol. 5 deoxyadenosine nuclosidase, no gene assigned.
- Adenine + 5 Phospho alpha D ribose 1 diphosphate => AMP + Diphosphate in the cytosol. adenine phosphoribosyltransferase (EC 2.4.2.7, 2.4.2.8), encoded by PP_4266.
- ATP + AMP <=> 2 ADP in the cytosol. adenylate kinase (EC 2.7.4.3), encoded by PP_1506.
- AMP + GTP <=> ADP + GDP in the cytosol. adentylate kinase GTP (EC 2.7.4.10, 2.7.4.4), encoded by PP_1506.
- ATP => Diphosphate + cAMP in the cytosol. adenylate cyclase (EC 4.6.1.1), encoded by PP_5222.
- H2O + cAMP => H + AMP in the cytosol. 3 5 cyclic nucleotide phosphodiesterase (EC 3.1.4.17, 3.1.4.53), no gene assigned.
- 5 amino 1 5 phospho D ribosyl imidazole 4 carboxylate <=> 5 phosphoribosyl 5 carboxyaminoimidazole in the cytosol. phosphoribosylaminoimidazole carboxylase mutase rxn (EC 5.4.99.18), encoded by PP_5336.
- H2O + AMP => Adenine + alpha D Ribose 5 phosphate in the cytosol. AMP nucleosidase (EC 3.2.2.4), encoded by PP_4779.
- 2 ATP + H => Diphosphate + P1 P4 Bis 5 adenosyl tetraphosphate in the cytosol. Ap4A synthetase (EC 2.7.7), encoded by PP_1496 or PP_3279.
- H2O + P1 P4 Bis 5 adenosyl tetraphosphate => 2 ADP + 2 H in the cytosol. Ap4A hydrolase (EC 3.6.1.41), encoded by PP_0399.
- ATP + H2O + H => Ammonium + ITP in the cytosol. ATP amine hydrolysis spontaneous (EC 3.5.4.17, 3.5.4.18), encoded by PP_s0001.
- AMP + ITP <=> ADP + IDP in the cytosol. adentylate kinase ITP, encoded by PP_1506.
- ATP + GDP => H + AMP + Guanosine 3 5 bis diphosphate in the cytosol. GDP diphosphokinase (EC 2.7.6.5), encoded by PP_1656 or PP_5302.
- H2O + Guanosine 3 5 bis diphosphate => Diphosphate + GDP in the cytosol. guanosine 3 5 bis diphosphate 3 diphosphatase (EC 3.1.7.2), encoded by PP_5302.
- H2O + L_Glutamine + 5 Phospho alpha D ribose 1 diphosphate => Diphosphate + L_Glutamate + 5 Phospho beta D ribosylamine in the cytosol. glutamine phosphoribosyldiphosphate amidotransferase (EC 2.4.2.14), encoded by PP_2000.
- ATP + Glycine + 5 Phospho beta D ribosylamine => ADP + H + Phosphate + N1 5 Phospho D ribosyl glycinamide in the cytosol. phosphoribosylglycinamide synthetase, encoded by PP_4823.
- 10_Formyltetrahydrofolate + N1 5 Phospho D ribosyl glycinamide <=> H + 5 6 7 8 Tetrahydrofolate + N2 Formyl N1 5 phospho D ribosyl glycinamide in the cytosol. phosphoribosylglycinamide formyltransferase (EC 2.1.2.2), encoded by PP_1664.
- ATP + H2O + L_Glutamine + N2 Formyl N1 5 phospho D ribosyl glycinamide => ADP + H + Phosphate + L_Glutamate + 2 Formamido N1 5 phospho D ribosyl acetamidine in the cytosol. phosphoribosylformylglycinamidine synthase (EC 6.3.5.3), encoded by PP_1037.
- ATP + 2 Formamido N1 5 phospho D ribosyl acetamidine => ADP + 2 H + Phosphate + 5 amino 1 5 phospho D ribosyl imidazole in the cytosol. phosphoribosylaminoimidazole synthase (EC 6.3.3.1), encoded by PP_1665.
- ATP + Bicarbonate + 5 amino 1 5 phospho D ribosyl imidazole => ADP + H + Phosphate + 5 phosphoribosyl 5 carboxyaminoimidazole in the cytosol. phosphoribosylaminoimidazole carboxylase (EC 6.3.4.18), encoded by PP_5335.
- 5 Amino 1 5 Phospho D ribosyl imidazole 4 carboxamide + 10_Formyltetrahydrofolate <=> 5 Formamido 1 5 phospho D ribosyl imidazole 4 carboxamide + 5 6 7 8 Tetrahydrofolate in the cytosol. phosphoribosylaminoimidazolecarboxamide formyltransferase (EC 2.1.2.3), encoded by PP_4822.
- H2O + IMP <=> 5 Formamido 1 5 phospho D ribosyl imidazole 4 carboxamide in the cytosol. IMP cyclohydrolase (EC 2.1.2.3, 3.5.4.10), encoded by PP_4822.
- ATP + Formate + N1 5 Phospho D ribosyl glycinamide => ADP + H + Phosphate + N2 Formyl N1 5 phospho D ribosyl glycinamide in the cytosol. GAR transformylase T (EC 2.1.2, 2.1.2.-), encoded by PP_1457.
- ATP + GTP => H + AMP + Guanosine 3 diphosphate 5 triphosphate in the cytosol. GTP diphosphokinase (EC 2.7.6.5), encoded by PP_1656.
- H2O + Guanosine 3 diphosphate 5 triphosphate => H + Phosphate + Guanosine 3 5 bis diphosphate in the cytosol. guanosine 5 triphosphate 3 diphosphate diphosphatase (EC 3.6.1.11, 3.6.1.40), encoded by PP_5216.
- H2O + H + GTP => Ammonium + XTP in the cytosol. GTP amine hydrolysis spontaneous, encoded by PP_s0001.
- GTP => Diphosphate + 3 5 Cyclic GMP in the cytosol. guanylate cyclase (EC 4.6.1.1, 4.6.1.2), encoded by PP_4405 or PP_0165 or PP_3581 or PP_1494 or PP_0129 or PP_4670.
- H2O + 3 5 Cyclic GMP => H + GMP in the cytosol. 3 5 cyclic nucleotide phosphodiesterase (EC 3.1.4.17, 3.1.4.35), encoded by PP_1761 or PP_1144 or PP_3435 or PP_0914.
- ATP + GMP <=> ADP + GDP in the cytosol. guanylate kinase GMPATP (EC 2.7.4.8), encoded by PP_5296.
- H2O + GMP => Phosphate + Guanosine in the cytosol. 5 nucleotidase GMP (EC 3.1.3.5), encoded by PP_1620.
- H2O + Guanosine => D_Ribose + Guanine in the cytosol. gnnuc (EC 3.2.2.1, 3.2.2.8), encoded by PP_2460.
- H2O + H + Guanine => Ammonium + Xanthine in the cytosol. guanine deaminase (EC 3.5.4.3), encoded by PP_4281.
- H2O + Nicotinamide adenine dinucleotide + Xanthine => H + Nicotinamide adenine dinucleotide reduced + Urate in the cytosol. xanthine dehydrogenase (EC 1.17.1.4), encoded by PP_4278 and PP_4279.
- 5 Phospho alpha D ribose 1 diphosphate + Xanthine => Diphosphate + Xanthosine 5 phosphate in the cytosol. xanthine phosphoribosyltransferase (EC 2.4.2.22, 2.4.2.8), encoded by PP_0747 or PP_5256.
- ATP + H2O + L_Glutamine + Xanthosine 5 phosphate => 2 H + AMP + Diphosphate + L_Glutamate + GMP in the cytosol. GMP synthase (EC 6.3.5.2), encoded by PP_1032.
- H2O + Xanthosine 5 phosphate => Phosphate + Xanthosine in the cytosol. 5 nucleotidase XMP (EC 3.1.3.5), encoded by PP_1620.
- H2O + Xanthosine => D_Ribose + Xanthine in the cytosol. Xanthosine hydrolase (EC 3.2.2.1), encoded by PP_2460.
- 5 Phospho alpha D ribose 1 diphosphate + Guanine => Diphosphate + GMP in the cytosol. guanine phosphoribosyltransferase (EC 2.4.2.22, 2.4.2.7, 2.4.2.8), encoded by PP_0747.
- H2O + Nicotinamide adenine dinucleotide => H + ADPribose + Nicotinamide in the cytosol. NAD nucleosidase (EC 3.2.2.5, 3.2.2.6, 3.5.1.-), no gene assigned.
- H2O + ADPribose => 2 H + AMP + alpha D Ribose 5 phosphate in the cytosol. ADPribose diphosphatase (EC 3.6.1.13), encoded by PP_4919 or PP_0260.
- ATP + GDP <=> ADP + GTP in the cytosol. nucleoside diphosphate kinase ATPGDP (EC 2.7.4.6), encoded by PP_0849 or PP_1506.
- H2O + NMN => H + alpha D Ribose 5 phosphate + Nicotinamide in the cytosol. NMN nucleosidase (EC 3.2.2.14), encoded by PP_2460.
- H2O + Xanthosine 5 phosphate => Phosphate + Xanthosine in the periplasm. 5 nucleotidase XMP (EC 3.1.3.5), encoded by PP_1414.
- H2O + IMP => Inosine + Phosphate in the periplasm. 5 nucleotidase IMP (EC 3.1.3.5, 3.1.3.99), encoded by PP_1414 and PP_1414.
- H2O + dAMP => Phosphate + Deoxyadenosine in the periplasm. 5 nucleotidase dAMP (EC 3.1.3.5, 3.1.3.89), encoded by PP_1414.
- H2O + AMP => Phosphate + Adenosine in the cytosol. 5 nucleotidase AMP (EC 3.1.3.5), encoded by PP_1620.
- H2O + H + Adenosine => Ammonium + Inosine in the cytosol. Adenosine deaminase (EC 3.5.4.4), encoded by PP_0591.
- H2O + Inosine => D_Ribose + Hypoxanthine in the cytosol. Inosine hydrolase (EC 3.2.2.1, 3.2.2.2, 3.2.2.8), encoded by PP_2460.
- H2O + Nicotinamide adenine dinucleotide + Hypoxanthine => H + Nicotinamide adenine dinucleotide reduced + Xanthine in the cytosol. hypoxanthine dehydrogenase (EC 1.17.1.4), encoded by PP_4278 and PP_4279.
- 5 Phospho alpha D ribose 1 diphosphate + Hypoxanthine => Diphosphate + IMP in the cytosol. hypoxanthine phosphoribosyltransferase Hypoxanthine (EC 2.4.2.8), encoded by PP_0747.
- GTP + L_Aspartate + IMP => 2 H + Phosphate + GDP + N6 1 2 Dicarboxyethyl AMP in the cytosol. adenylosuccinate synthase (EC 6.3.4.4), encoded by PP_4889.
- N6 1 2 Dicarboxyethyl AMP <=> AMP + Fumarate in the cytosol. adenylsuccinate lyase (EC 4.3.2.2), encoded by PP_4016.
- S 2 5 Amino 1 5 phospho D ribosyl imidazole 4 carboxamidosuccinate <=> Fumarate + 5 Amino 1 5 Phospho D ribosyl imidazole 4 carboxamide in the cytosol. adenylosuccinate lyase (EC 4.3.2.2), encoded by PP_4016.
- H2O + Nicotinamide adenine dinucleotide + IMP => H + Nicotinamide adenine dinucleotide reduced + Xanthosine 5 phosphate in the cytosol. IMP dehydrogenase (EC 1.1.1.205), encoded by PP_1031.
- H2O + IMP => Phosphate + Inosine in the cytosol. 5 nucleotidase IMP (EC 3.1.3.5, 3.1.3.99), encoded by PP_1620.
- ATP + Adenosine => ADP + H + AMP in the cytosol. adenosine kinase (EC 2.7.1.20, 2.7.1.74), encoded by PP_1506.
- H2O + Adenosine => Adenine + D_Ribose in the cytosol. adenosine hydrolase (EC 3.2.2.1, 3.2.2.7, 3.2.2.8), encoded by PP_2460.
- H2O + AMP => Adenosine + Phosphate in the periplasm. 5 nucleotidase AMP (EC 3.1.3.5), encoded by PP_1414.
- H2O + dGMP => Phosphate + Deoxyguanosine in the periplasm. 5 nucleotidase dGMP (EC 3.1.3.5, 3.1.3.89), encoded by PP_1414.
- H2O + GMP => Phosphate + Guanosine in the periplasm. 5 nucleotidase GMP (EC 3.1.3.5), encoded by PP_1414.
- H2O + GTP => H + Diphosphate + GMP in the cytosol. Nucleoside triphosphate pyrophosphorylase gtp (EC 3.6.1.-, 3.6.1.8, 3.6.1.9), encoded by PP_1657.
- H2O + GTP => Inorganic_triphosphate + Guanosine in the cytosol. Nucleoside triphosphate tripolyhydrolase, encoded by PP_2102.
- ATP + L_Aspartate + 5 amino 1 5 phospho D ribosyl imidazole 4 carboxylate => ADP + H + Phosphate + S 2 5 Amino 1 5 phospho D ribosyl imidazole 4 carboxamidosuccinate in the cytosol. phosphoribosylaminoimidazolesuccinocarboxamide synthase (EC 6.3.2.6), encoded by PP_1240.
- ADP + Reduced_thioredoxin => H2O + Oxidized_thioredoxin + dADP in the cytosol. ribonucleoside diphosphate reductase ADP (EC 1.17.4.1), encoded by ((PP_1177 and PP_1179) and PP_5215) or ((PP_1177 and PP_1179) and PP_0510) or ((PP_1177 and PP_1179) and PP_5069).
- ATP + dAMP <=> ADP + dADP in the cytosol. deoxyadenylate kinase (EC 2.7.4.11, 2.7.4.13, 2.7.4.3), encoded by PP_1506.
- ATP + dADP <=> ADP + dATP in the cytosol. nucleoside diphosphate kinase ATPdADP (EC 2.7.4.6), encoded by PP_0849 or PP_1506.
- H2O + dATP => H + Diphosphate + dAMP in the cytosol. Nucleoside triphosphate pyrophosphorylase datp (EC 3.6.1.19, 3.6.1.9), encoded by PP_1657.
- H2O + dAMP => Phosphate + Deoxyadenosine in the cytosol. 5 nucleotidase dAMP (EC 3.1.3.5, 3.1.3.89), encoded by PP_1620.
- H2O + H + Deoxyadenosine => Ammonium + Deoxyinosine in the cytosol. Deoxyadenosine deaminase (EC 3.5.4.4), encoded by PP_0591.
- GDP + Reduced_thioredoxin => H2O + Oxidized_thioredoxin + dGDP in the cytosol. ribonucleoside diphosphate reductase GDP (EC 1.17.4.1), encoded by ((PP_1177 and PP_1179) and PP_5215) or ((PP_1177 and PP_1179) and PP_0510) or ((PP_1177 and PP_1179) and PP_5069).
- ATP + dGMP <=> ADP + dGDP in the cytosol. deoxyguanylate kinase dGMPATP (EC 2.7.4.12, 2.7.4.13, 2.7.4.8), encoded by PP_5296.
- ATP + dGDP <=> ADP + dGTP in the cytosol. nucleoside diphosphate kinase ATPdGDP (EC 2.7.4.6), encoded by PP_0849 or PP_1506.
- H2O + dGTP => H + Diphosphate + dGMP in the cytosol. Nucleoside triphosphate pyrophosphorylase dgtp (EC 3.6.1.-, 3.6.1.19, 3.6.1.9), encoded by PP_1657.
- H2O + dGMP => Phosphate + Deoxyguanosine in the cytosol. 5 nucleotidase dGMP (EC 3.1.3.5, 3.1.3.89), encoded by PP_1620.
- H2O + dGTP => Inorganic_triphosphate + Deoxyguanosine in the cytosol. Nucleoside triphosphate tripolyhydrolase (EC 3.1.5.1), encoded by PP_2102.

Genes: PP_0591, PP_1506, PP_5222, PP_2460, PP_4919, PP_0260, PP_4266, PP_4016, PP_4889, PP_4822, PP_5335, PP_5336, PP_4779, PP_0399, PP_1496, PP_3279, PP_s0001, PP_5296, PP_1664, PP_1457, PP_1656, PP_5302, PP_2000, PP_1032, PP_5216, PP_4405, PP_0165, PP_3581, PP_1494, PP_0129, PP_4670, PP_4281, PP_0747, PP_4278, PP_4279, PP_1031, PP_0849, PP_1620, PP_1414, PP_1657, PP_2102, PP_1761, PP_1144, PP_3435, PP_0914, PP_4823, PP_1665, PP_1240, PP_1037, PP_1177, PP_1179, PP_5215, PP_0510, PP_5069, PP_5256